One subsystem of Path2Models BMID000000142519, a genome-scale metabolic model of Prevotella intermedia (strain 17): 10 reactions and 7 genes.
The model assigns no subsystems; reactions are grouped by the KEGG pathway of their KEGG reaction, so a group may be only a fragment of its pathway. Arrows are two-way because the pipeline did not curate directions.

- H2O + L-isoleucine zwitterion + dioxygen <-> NH4(+) + hydrogen peroxide + (S)-3-methyl-2-oxovalerate in the intracellular. L-Isoleucine:oxygen oxidoreductase (deaminating) (EC 1.4.3.2), encoded by PIN17_A1339.
- 2-oxoglutarate + L-isoleucine zwitterion <-> (S)-3-methyl-2-oxovalerate + L-glutamate in the intracellular. L-Isoleucine:2-oxoglutarate aminotransferase (EC 2.6.1.42, 2.6.1.67), encoded by PIN17_A1339.
- 2 H(+) + (S)-3-methyl-2-oxovalerate + Thiamine diphosphate <-> CO(2) + 2-Methyl-1-hydroxybutyl-TPP in the intracellular. R07603 (EC 1.2.4.4), encoded by PIN17_A1430.
- H(+) + [Dihydrolipoyllysine-residue (2-methylpropanoyl)transferase] S-(2-methylbutanoyl)dihydrolipoyllysine + Thiamine diphosphate <-> 2-Methyl-1-hydroxybutyl-TPP + Enzyme N6-(lipoyl)lysine in the intracellular. R07604 (EC 1.2.4.4), encoded by PIN17_A1430.
- H(+) + NADH(2-) + Enzyme N6-(lipoyl)lysine <-> dihydrolipoylprotein + NAD(+) in the intracellular. enzyme N6-(dihydrolipoyl)lysine:NAD+ oxidoreductase (EC 1.8.1.4), encoded by PIN17_A1430 or PIN17_A0727 or PIN17_A0728 or PIN17_A1363 or PIN17_A1364 or PIN17_A1365.
- dihydrolipoylprotein + 2-methylbutanoyl-CoA <-> CoA + [Dihydrolipoyllysine-residue (2-methylpropanoyl)transferase] S-(2-methylbutanoyl)dihydrolipoyllysine in the intracellular. (S)-2-methylbutanoyl-CoA:enzyme N6-(dihydrolipoyl)lysine S-(2-methylbutanoyl)transferase (EC 2.3.1.168), encoded by PIN17_A1430.
- H(+) + NADH(2-) + NH4(+) + 4-methyl-2-oxopentanoate <-> L-leucine zwitterion + H2O + NAD(+) in the intracellular. L-leucine:NAD+ oxidoreductase (deaminating) (EC 1.4.1.9), encoded by PIN17_A1339.
- 4-methyl-2-oxopentanoate + L-glutamate <-> L-leucine zwitterion + 2-oxoglutarate in the intracellular. L-Leucine:2-oxoglutarate aminotransferase (EC 2.6.1.42, 2.6.1.6, 2.6.1.67), encoded by PIN17_A1339.
- 3-methyl-2-oxobutanoate + L-glutamate <-> L-valine zwitterion + 2-oxoglutarate in the intracellular. L-Valine:2-oxoglutarate aminotransferase (EC 2.6.1.42, 2.6.1.6), encoded by PIN17_A1339.
- H(+) + NADH(2-) + NH4(+) + 3-methyl-2-oxobutanoate <-> L-valine zwitterion + H2O + NAD(+) in the intracellular. L-Valine:NAD+ oxidoreductase(deaminating) (EC 1.4.1.23, 1.4.1.9), encoded by PIN17_A1339.

Genes: PIN17_A1430, PIN17_A0727, PIN17_A0728, PIN17_A1363, PIN17_A1364, PIN17_A1365, PIN17_A1339

Subsystem: Valine, leucine and isoleucine degradation